S9_minglc_871_04-11-2021 (andreas-wagner-uzh/community-assembly-2022): Transport (part 1 of 3)
Organism: an organism or community that the file does not name
775 reactions.
The model file names no subsystems; reactions are grouped by the subsystem or pathway that their identifiers have in BiGG, VMH, KEGG or MetaCyc, so a group may be only a fragment of its pathway.

- 14glucan [extracellular space] → 14glucan [periplasm]. ijo1366_T_ECOLI_1392_14GLUCANtexi, no gene assigned.
- 14glucan [periplasm] + H2O [cytosol] + ATP [cytosol] → 14glucan [cytosol] + ADP [cytosol] + Phosphate [cytosol] + H+ [cytosol]. ijo1366_T_ECOLI_1393_14GLUCANabcpp, no gene assigned.
- sulfac [extracellular space] ⇌ sulfac [periplasm]. ijo1366_T_ECOLI_2034_SULFACtex, no gene assigned.
- H2O [cytosol] + ATP [cytosol] + sulfac [periplasm] → ADP [cytosol] + Phosphate [cytosol] + H+ [cytosol] + Sulfoacetate [cytosol]. ijo1366_T_ECOLI_1633_SULFACabcpp, no gene assigned.
- acolipa [periplasm] → acolipa [extracellular space]. ECOLI_1464_ACOLIPAtex_nottransport, no gene assigned.
- D-Malate [extracellular space] ⇌ D-Malate [periplasm]. ijo1366_T_ECOLI_1935_MALDtex, no gene assigned.
- 2 H+ [periplasm] + D-Malate [periplasm] → 2 H+ [cytosol] + mal-D [cytosol]. ijo1366_T_ECOLI_1367_MALDt2_2pp, no gene assigned.
- Glycerate [extracellular space] ⇌ Glycerate [periplasm]. ijo1366_T_ECOLI_1818_GLYCAtex, no gene assigned.
- H+ [periplasm] + Glycerate [periplasm] ⇌ H+ [cytosol] + glyc-R [cytosol]. ijo1366_T_ECOLI_1819_GLYCAt2rpp, no gene assigned.
- H2O [cytosol] + ATP [cytosol] + 4-(Trimethylammonio)but-2-enoate [periplasm] → ADP [cytosol] + Phosphate [cytosol] + H+ [cytosol] + 4-(Trimethylammonio)but-2-enoate [cytosol]. ijo1366_T_ECOLI_1544_CTBTabcpp, no gene assigned.
- H+ [periplasm] + 4-(Trimethylammonio)but-2-enoate [periplasm] ⇌ H+ [cytosol] + 4-(Trimethylammonio)but-2-enoate [cytosol]. ijo1366_T_ECOLI_1677_CTBTt2rpp, no gene assigned.
- H2O [cytosol] + ATP [cytosol] + 1,2-dioctadec-11-enoyl-sn-glycerol 3-phosphate [cytosol] → ADP [cytosol] + Phosphate [cytosol] + H+ [cytosol] + pa181 [periplasm]. ijo1366_T_ECOLI_1603_PA181abcpp, no gene assigned.
- dAMP [extracellular space] ⇌ dAMP [periplasm]. ijo1366_T_ECOLI_1693_DAMPtex, no gene assigned.
- 2,5-Diaminopentanoate [extracellular space] ⇌ 2,5-Diaminopentanoate [periplasm]. ijo1366_T_ECOLI_1997_ORNtex, no gene assigned.
- H2O [cytosol] + ATP [cytosol] + 2,5-Diaminopentanoate [periplasm] → ADP [cytosol] + Phosphate [cytosol] + H+ [cytosol] + orn [cytosol]. ijo1366_T_ECOLI_1596_ORNabcpp, no gene assigned.
- ptrc [periplasm] + orn [cytosol] ⇌ Putrescine [cytosol] + 2,5-Diaminopentanoate [periplasm]. ijo1366_T_ECOLI_1996_PTRCORNt7pp, no gene assigned.
- arg-L [periplasm] + orn [cytosol] ⇌ L-Arginine [cytosol] + 2,5-Diaminopentanoate [periplasm]. ijo1366_T_ECOLI_1510_ARGORNt7pp, no gene assigned.
- L-Arginine [cytosol] + H+ [periplasm] → arg-L [periplasm] + H+ [cytosol]. ijo1366_T_ECOLI_1507_ARGt3pp, no gene assigned.
- arg-L [extracellular space] ⇌ arg-L [periplasm]. ijo1366_T_ECOLI_1508_ARGtex, no gene assigned.
- H2O [cytosol] + ATP [cytosol] + arg-L [periplasm] → ADP [cytosol] + Phosphate [cytosol] + L-Arginine [cytosol] + H+ [cytosol]. ijo1366_T_ECOLI_1509_ARGabcpp, no gene assigned.
- arg-L [periplasm] + agm [cytosol] ⇌ L-Arginine [cytosol] + agm [periplasm]. ijo1366_T_ECOLI_1476_ARGAGMt7pp, no gene assigned.
- agm [extracellular space] ⇌ agm [periplasm]. ijo1366_T_ECOLI_1477_AGMtex, no gene assigned.
- Fumarate [extracellular space] ⇌ Fumarate [periplasm]. ijo1366_T_ECOLI_1763_FUMtex, no gene assigned.
- 2 H+ [periplasm] + Fumarate [periplasm] → 2 H+ [cytosol] + fum [cytosol]. ijo1366_T_ECOLI_1764_FUMt2_2pp, no gene assigned.
- Succinate [cytosol] + Fumarate [periplasm] ⇌ succ [periplasm] + fum [cytosol]. T_ECOLI_1766_SUCFUMtpp, no gene assigned.
- Succinate [extracellular space] ⇌ succ [periplasm]. ijo1366_T_ECOLI_2032_SUCCtex, no gene assigned.
- succ [periplasm] + 2 H+ [periplasm] → Succinate [cytosol] + 2 H+ [cytosol]. ijo1366_T_ECOLI_1373_SUCCt2_2pp, no gene assigned.
- Succinate [cytosol] + tartr-L [periplasm] ⇌ succ [periplasm] + tartr-L [cytosol]. ijo1366_T_ECOLI_2031_TARTRt7pp, no gene assigned.
- succ [periplasm] + 3 H+ [periplasm] → Succinate [cytosol] + 3 H+ [cytosol]. ijo1366_T_ECOLI_1377_SUCCt2_3pp, no gene assigned.
- Succinate [cytosol] + H+ [periplasm] → succ [periplasm] + H+ [cytosol]. ijo1366_T_ECOLI_1879_SUCCt3pp, no gene assigned.
- Succinate [cytosol] + cit [periplasm] → succ [periplasm] + Citrate [cytosol]. ijo1366_T_ECOLI_1658_CITt7pp, no gene assigned.
- H+ [periplasm] + Citrate [cytosol] → H+ [cytosol] + cit [periplasm]. Citrate transport out via proton antiport (periplasm), no gene assigned.
- cit [extracellular space] ⇌ cit [periplasm]. ijo1366_T_ECOLI_1657_CITtex, no gene assigned.
- 3 H+ [periplasm] + Fumarate [periplasm] → 3 H+ [cytosol] + fum [cytosol]. ijo1366_T_ECOLI_1765_FUMt2_3pp, no gene assigned.
- maltpt [extracellular space] → maltpt [periplasm]. ijo1366_T_ECOLI_1940_MALTPTtexi, no gene assigned.
- H2O [cytosol] + ATP [cytosol] + maltpt [periplasm] → ADP [cytosol] + Phosphate [cytosol] + H+ [cytosol] + Maltopentaose [cytosol]. ijo1366_T_ECOLI_1584_MALTPTabcpp, no gene assigned.
- 2agpe181 [periplasm] → 2-Acyl-sn-glycero-3-phosphoethanolamine (n-C18:1) [cytosol]. ijo1366_T_ECOLI_1410_2AGPE181tipp, no gene assigned.
- 2hdecg3p [periplasm] → 2-hexadecanoyl-sn-glycerol 3-phosphate [cytosol]. ijo1366_T_ECOLI_1426_2AGPA160tipp, no gene assigned.
- Sorbitol [extracellular space] ⇌ Sorbitol [periplasm]. ijo1366_T_ECOLI_2022_SBTtex, no gene assigned.
- Phosphoenolpyruvate [cytosol] + Sorbitol [periplasm] → Pyruvate [cytosol] + sbt6p [cytosol]. ijo1366_T_ECOLI_2001_SBTptspp, no gene assigned.
- pyr [periplasm] + H+ [periplasm] ⇌ Pyruvate [cytosol] + H+ [cytosol]. ijo1366_T_ECOLI_1874_PYRt2rpp, no gene assigned.
- Propanal [cytosol] ⇌ Propanal [periplasm]. ijo1366_T_ECOLI_2009_PPALtpp, no gene assigned.
- ppal [extracellular space] ⇌ Propanal [periplasm]. ijo1366_T_ECOLI_2010_PPALtex, no gene assigned.
- progly [extracellular space] ⇌ progly [periplasm]. ijo1366_T_ECOLI_2014_PROGLYtex, no gene assigned.
- H2O [cytosol] + ATP [cytosol] + progly [periplasm] → ADP [cytosol] + Phosphate [cytosol] + H+ [cytosol] + L-Prolinylglycine [cytosol]. ijo1366_T_ECOLI_1628_PROGLYabcpp, no gene assigned.
- H+ [periplasm] + fe3dcit [extracellular space] → H+ [cytosol] + fe3dcit [periplasm]. ijo1366_T_ECOLI_1737_FE3DCITtonex, no gene assigned.
- H2O [cytosol] + ATP [cytosol] + fe3dcit [periplasm] → ADP [cytosol] + Phosphate [cytosol] + H+ [cytosol] + 2 Citrate [cytosol] + fe3 [cytosol]. ijo1366_T_ECOLI_1553_FE3DCITabcpp, no gene assigned.
- urea [extracellular space] ⇌ urea [periplasm]. ijo1366_T_ECOLI_2064_UREAtex, no gene assigned.
- urea [periplasm] ⇌ urea [cytosol]. ijo1366_T_ECOLI_2065_UREAtpp, no gene assigned.
- orot [extracellular space] ⇌ orot [periplasm]. ijo1366_T_ECOLI_1998_OROTtex, no gene assigned.
- 2 H+ [periplasm] + orot [periplasm] → 2 H+ [cytosol] + orot [cytosol]. ijo1366_T_ECOLI_1372_OROTt2_2pp, no gene assigned.
- acmum [extracellular space] → acmum [periplasm]. ijo1366_T_ECOLI_1460_ACMUMtex, no gene assigned.
- Phosphoenolpyruvate [cytosol] + acmum [periplasm] → Pyruvate [cytosol] + N-acetylmuramate 6-phosphate [cytosol]. ijo1366_T_ECOLI_1461_ACMUMptspp, no gene assigned.
- lcts [extracellular space] ⇌ LACT [periplasm]. ijo1366_T_ECOLI_1929_LCTStex, no gene assigned.
- H+ [periplasm] + LACT [periplasm] ⇌ H+ [cytosol] + LACT [cytosol]. ijo1366_T_ECOLI_1853_LCTStpp, no gene assigned.
- H+ [periplasm] + LACT [cytosol] → H+ [cytosol] + LACT [periplasm]. ijo1366_T_ECOLI_1852_LCTSt3ipp, no gene assigned.
- H2S [cytosol] → h2s [periplasm]. ijo1366_T_ECOLI_1903_H2St1pp, no gene assigned.
- h2s [extracellular space] ⇌ h2s [periplasm]. ijo1366_T_ECOLI_1904_H2Stex, no gene assigned.
- mmet [extracellular space] ⇌ mmet [periplasm]. ijo1366_T_ECOLI_1957_MMETtex, no gene assigned.
- H+ [periplasm] + mmet [periplasm] → H+ [cytosol] + mmet [cytosol]. ijo1366_T_ECOLI_1860_MMETt2pp, no gene assigned.
- manglyc [extracellular space] ⇌ manglyc [periplasm]. ijo1366_T_ECOLI_1947_MANGLYCtex, no gene assigned.
- Phosphoenolpyruvate [cytosol] + manglyc [periplasm] → Pyruvate [cytosol] + 2(alpha-D-Mannosyl-6-phosphate)-D-glycerate [cytosol]. ijo1366_T_ECOLI_1948_MANGLYCptspp, no gene assigned.
- fuc-L [extracellular space] ⇌ fuc-L [periplasm]. ijo1366_T_ECOLI_1761_FUCtex, no gene assigned.
- H+ [periplasm] + fuc-L [periplasm] ⇌ H+ [cytosol] + fuc-L [cytosol]. ijo1366_T_ECOLI_1762_FUCtpp, no gene assigned.
- glcn [extracellular space] ⇌ glcn [periplasm]. ijo1366_T_ECOLI_1800_GLCNtex, no gene assigned.
- H+ [periplasm] + glcn [periplasm] ⇌ H+ [cytosol] + glcn [cytosol]. ijo1366_T_ECOLI_1801_GLCNt2rpp, no gene assigned.
- sucr [extracellular space] ⇌ sucr [periplasm]. ijo1366_T_ECOLI_2033_SUCRtex, no gene assigned.
- Phosphoenolpyruvate [cytosol] + sucr [periplasm] → Pyruvate [cytosol] + suc6p [cytosol]. ijo1366_T_ECOLI_2002_SUCptspp, no gene assigned.
- H2O [cytosol] + ATP [cytosol] + crn [periplasm] → ADP [cytosol] + Phosphate [cytosol] + H+ [cytosol] + crn [cytosol]. ijo1366_T_ECOLI_1543_CRNabcpp, no gene assigned.
- H+ [periplasm] + crn [periplasm] ⇌ H+ [cytosol] + crn [cytosol]. ijo1366_T_ECOLI_1674_CRNt2rpp, no gene assigned.
- pnto-R [extracellular space] ⇌ pnto-R [periplasm]. ijo1366_T_ECOLI_2007_PNTOtex, no gene assigned.
- pnto-R [periplasm] + na1 [periplasm] → pnto-R [cytosol] + na1 [cytosol]. ijo1366_T_ECOLI_1969_PNTOt4pp, no gene assigned.
- H+ [periplasm] + na1 [cytosol] → H+ [cytosol] + na1 [periplasm]. ijo1366_T_ECOLI_1864_NAt3pp, no gene assigned.
- gly [periplasm] + na1 [periplasm] → Glycine [cytosol] + na1 [cytosol]. ijo1366_T_ECOLI_1813_GLYt4pp, no gene assigned.
- gly [periplasm] + H+ [periplasm] ⇌ Glycine [cytosol] + H+ [cytosol]. ijo1366_GLYt2pp_copy2, no gene assigned.
- 2 H+ [periplasm] + na1 [cytosol] → 2 H+ [cytosol] + na1 [periplasm]. ijo1366_T_ECOLI_1369_NAt3_2pp, no gene assigned.
- glu-L [periplasm] + na1 [periplasm] → L-Glutamate [cytosol] + na1 [cytosol]. ijo1366_T_ECOLI_1810_GLUt4pp, no gene assigned.
- glu-L [periplasm] + H+ [periplasm] ⇌ L-Glutamate [cytosol] + H+ [cytosol]. ijo1366_T_ECOLI_1809_GLUt2rpp, no gene assigned.
- glu-L [periplasm] + 4abut [cytosol] ⇌ L-Glutamate [cytosol] + 4abut [periplasm]. ijo1366_T_ECOLI_1440_GLUABUTt7pp, no gene assigned.
- H+ [periplasm] + 4abut [periplasm] → H+ [cytosol] + 4abut [cytosol]. ijo1366_T_ECOLI_1442_ABUTt2pp, no gene assigned.
- 4abut [extracellular space] ⇌ 4abut [periplasm]. ijo1366_T_ECOLI_1441_ABUTtex, no gene assigned.
- 3 H+ [periplasm] + 2 na1 [cytosol] → 3 H+ [cytosol] + 2 na1 [periplasm]. ijo1366_T_ECOLI_1375_NAt3_1p5pp, no gene assigned.
- ser-L [periplasm] + na1 [periplasm] → L-Serine [cytosol] + na1 [cytosol]. ijo1366_T_ECOLI_1972_SERt4pp, no gene assigned.
- ser-L [periplasm] + H+ [periplasm] ⇌ L-Serine [cytosol] + H+ [cytosol]. ijo1366_T_ECOLI_1877_SERt2rpp, no gene assigned.
- Ca2+ [cytosol] + na1 [periplasm] ⇌ ca2 [periplasm] + na1 [cytosol]. ijo1366_T_ECOLI_1647_CAt6pp, no gene assigned.
- ca2 [extracellular space] ⇌ ca2 [periplasm]. ijo1366_T_ECOLI_1648_CA2tex, no gene assigned.
- ac [periplasm] + na1 [periplasm] → Acetate [cytosol] + na1 [cytosol]. ijo1366_T_ECOLI_1448_ACt4pp, no gene assigned.
- ac [periplasm] + H+ [periplasm] ⇌ Acetate [cytosol] + H+ [cytosol]. ijo1366_T_ECOLI_1447_ACt2rpp, no gene assigned.
- glyclt [periplasm] + na1 [periplasm] → glyclt [cytosol] + na1 [cytosol]. ijo1366_T_ECOLI_1827_GLYCLTt4pp, no gene assigned.
- H+ [periplasm] + glyclt [periplasm] ⇌ H+ [cytosol] + glyclt [cytosol]. ijo1366_T_ECOLI_1826_GLYCLTt2rpp, no gene assigned.
- pro-L [periplasm] + na1 [periplasm] → L-Proline [cytosol] + na1 [cytosol]. ijo1366_T_ECOLI_1971_PROt4pp, no gene assigned.
- H+ [periplasm] + pro-L [periplasm] ⇌ H+ [cytosol] + L-Proline [cytosol]. ijo1366_T_ECOLI_1871_PROt2rpp, no gene assigned.
- ppa [periplasm] + na1 [periplasm] → ppa [cytosol] + na1 [cytosol]. ijo1366_T_ECOLI_1970_PPAt4pp, no gene assigned.
- thr-L [periplasm] + na1 [periplasm] → L-Threonine [cytosol] + na1 [cytosol]. ijo1366_T_ECOLI_1973_THRt4pp, no gene assigned.
- H+ [periplasm] + L-Threonine [cytosol] → H+ [cytosol] + thr-L [periplasm]. ijo1366_T_ECOLI_1880_THRt2pp, no gene assigned.
- H2O [cytosol] + ATP [cytosol] + thr-L [periplasm] → ADP [cytosol] + Phosphate [cytosol] + H+ [cytosol] + L-Threonine [cytosol]. ijo1366_T_ECOLI_1636_THRabcpp, no gene assigned.
- H+ [periplasm] + thr-L [periplasm] ⇌ H+ [cytosol] + L-Threonine [cytosol]. ijo1366_T_ECOLI_1881_THRt2rpp, no gene assigned.
- thr-L [extracellular space] ⇌ thr-L [periplasm]. ijo1366_T_ECOLI_2039_THRtex, no gene assigned.
- inost [periplasm] + na1 [periplasm] → inost [cytosol] + na1 [cytosol]. ijo1366_T_ECOLI_1918_INOSTt4pp, no gene assigned.
- L-Alanine [periplasm] + na1 [periplasm] → L-Alanine [cytosol] + na1 [cytosol]. ijo1366_T_ECOLI_1487_ALAt4pp, no gene assigned.
- L-Alanine [periplasm] + H+ [periplasm] ⇌ L-Alanine [cytosol] + H+ [cytosol]. ijo1366_ALAt2pp_copy2, no gene assigned.
- glcur1p [extracellular space] ⇌ glcur1p [periplasm]. ijo1366_T_ECOLI_1806_GLCUR1Ptex, no gene assigned.
- galt [extracellular space] ⇌ galt [periplasm]. ijo1366_T_ECOLI_1785_GALTtex, no gene assigned.
- Phosphoenolpyruvate [cytosol] + galt [periplasm] → Pyruvate [cytosol] + galt1p [cytosol]. ijo1366_T_ECOLI_1786_GALTptspp, no gene assigned.
- g3ps [extracellular space] ⇌ g3ps [periplasm]. ijo1366_T_ECOLI_1772_G3PStex, no gene assigned.
- H2O [cytosol] + ATP [cytosol] + g3ps [periplasm] → ADP [cytosol] + Phosphate [cytosol] + H+ [cytosol] + g3ps [cytosol]. ijo1366_T_ECOLI_1563_G3PSabcpp, no gene assigned.
- 4hba [cytosol] → 4hba [extracellular space]. T_ECOLI_254_DM_4HBA, no gene assigned.
- H2O [cytosol] + ATP [cytosol] + Phosphatidylglycerol (dihexadec-9-enoyl, n-C16:1) [cytosol] → ADP [cytosol] + Phosphate [cytosol] + H+ [cytosol] + pg161 [periplasm]. ijo1366_T_ECOLI_1615_PG161abcpp, no gene assigned.
- acgam1p [extracellular space] ⇌ acgam1p [periplasm]. ijo1366_T_ECOLI_1457_ACGAM1Ptex, no gene assigned.
- zn2 [extracellular space] ⇌ Zn2+ [periplasm]. ijo1366_T_ECOLI_2074_Zn2tex, no gene assigned.
- H2O [cytosol] + ATP [cytosol] + Zn2+ [periplasm] → ADP [cytosol] + Phosphate [cytosol] + Zn2+ [cytosol] + H+ [cytosol]. ijo1366_T_ECOLI_1642_ZNabcpp, no gene assigned.
- Zn2+ [cytosol] + H+ [periplasm] → Zn2+ [periplasm] + H+ [cytosol]. ijo1366_T_ECOLI_1896_ZN2t3pp, no gene assigned.
- Zn2+ [periplasm] → Zn2+ [cytosol]. ijo1366_T_ECOLI_2075_ZN2tpp, no gene assigned.
- H2O [cytosol] + ATP [cytosol] + Zn2+ [cytosol] → ADP [cytosol] + Phosphate [cytosol] + Zn2+ [periplasm] + H+ [cytosol]. ijo1366_T_ECOLI_1641_ZN2abcpp, no gene assigned.
- etha [extracellular space] ⇌ etha [periplasm]. ijo1366_T_ECOLI_1723_ETHAtex, no gene assigned.
- H+ [periplasm] + etha [periplasm] → H+ [cytosol] + etha [cytosol]. ijo1366_T_ECOLI_1724_ETHAt2pp, no gene assigned.
- H2O [cytosol] + ATP [cytosol] + 1,2-ditetradecanoyl-sn-glycerol 3-phosphate [cytosol] → ADP [cytosol] + Phosphate [cytosol] + H+ [cytosol] + pa140 [periplasm]. ijo1366_T_ECOLI_1598_PA140abcpp, no gene assigned.
- 2agpg160 [periplasm] → 2-Acyl-sn-glycero-3-phosphoglycerol (n-C16:0) [cytosol]. ijo1366_T_ECOLI_1414_2AGPG160tipp, no gene assigned.
- acgam [extracellular space] ⇌ acgam [periplasm]. ijo1366_T_ECOLI_1455_ACGAtex, no gene assigned.
- Phosphoenolpyruvate [cytosol] + acgam [periplasm] → Pyruvate [cytosol] + acgam6p [cytosol]. ijo1366_T_ECOLI_1456_ACGAptspp, no gene assigned.
- ethso3 [extracellular space] ⇌ ethso3 [periplasm]. ijo1366_T_ECOLI_1725_ETHSO3tex, no gene assigned.
- H2O [cytosol] + ATP [cytosol] + ethso3 [periplasm] → ADP [cytosol] + Phosphate [cytosol] + H+ [cytosol] + Ethanesulfonate [cytosol]. ijo1366_T_ECOLI_1550_ETHSO3abcpp, no gene assigned.
- for [extracellular space] ⇌ for [periplasm]. ijo1366_T_ECOLI_1750_FORtex, no gene assigned.
- for [periplasm] + 2 H+ [cytosol] + Q [cytosol] → CO2 [cytosol] + H+ [periplasm] + QH2 [cytosol]. ECOLI_1752_FDH4pp_nottransport, no gene assigned.
- Nitrate [periplasm] + QH2 [cytosol] → H2O [periplasm] + Nitrite [periplasm] + Q [cytosol]. ijo1366_ECOLI_1987_NO3R1bpp_nottransport, no gene assigned.
- 2 H+ [periplasm] + Nitrite [periplasm] + 3 Menaquinol [cytosol] → 2 H2O [periplasm] + 3 mql7 [cytosol] + nh4 [periplasm]. ijo1366_T_ECOLI_1366_NTRIR4pp, no gene assigned.
- 2 H+ [cytosol] + H2 [cytosol] + mql7 [cytosol] → 2 H+ [periplasm] + Menaquinol [cytosol]. ijo1366_T_ECOLI_1360_HYD2pp, no gene assigned.
- Menaquinol [cytosol] + DMSO [periplasm] → H2O [periplasm] + Methyl sulfide [periplasm] + mql7 [cytosol]. ijo1366_ECOLI_1709_DMSOR1pp_nottransport, no gene assigned.
- dms [extracellular space] ⇌ Methyl sulfide [periplasm]. ijo1366_T_ECOLI_1707_DMStex, no gene assigned.
- NADH [cytosol] + 4 H+ [cytosol] + mql7 [cytosol] → NAD [cytosol] + 3 H+ [periplasm] + Menaquinol [cytosol]. ijo1366_T_ECOLI_1379_NADH17pp, no gene assigned.
- Nitrate [periplasm] + Menaquinol [cytosol] → H2O [periplasm] + Nitrite [periplasm] + mql7 [cytosol]. ijo1366_ECOLI_1963_NO3R2bpp_nottransport, no gene assigned.
- H+ [periplasm] + Nitrite [periplasm] ⇌ H+ [cytosol] + no2 [cytosol]. ijo1366_T_ECOLI_1866_NO2t2rpp, no gene assigned.
- no2 [cytosol] + Nitrate [periplasm] → Nitrite [periplasm] + no3 [cytosol]. ijo1366_T_ECOLI_1984_NO3t7pp, no gene assigned.
- 2 H+ [periplasm] + Nitrite [periplasm] + 3 QH2 [cytosol] → 2 H2O [periplasm] + 3 Q [cytosol] + nh4 [periplasm]. ijo1366_T_ECOLI_1371_NTRIR3pp, no gene assigned.
- H2O [periplasm] + glc-D [periplasm] + Q [cytosol] → H+ [periplasm] + glcn [periplasm] + QH2 [cytosol]. ijo1366_ECOLI_1798_GLCDpp_nottransport, no gene assigned.
- 0.5 O2 [cytosol] + 4 H+ [cytosol] + QH2 [cytosol] → H2O [cytosol] + 4 H+ [periplasm] + Q [cytosol]. ijo1366_T_ECOLI_1378_CYTBO3_4pp, no gene assigned.
- NADH [cytosol] + 4 H+ [cytosol] + Q [cytosol] → NAD [cytosol] + 3 H+ [periplasm] + QH2 [cytosol]. ijo1366_T_ECOLI_1380_NADH16pp, no gene assigned.
- 2 H+ [cytosol] + no3 [cytosol] + QH2 [cytosol] → H2O [cytosol] + 2 H+ [periplasm] + no2 [cytosol] + Q [cytosol]. ijo1366_T_ECOLI_1365_NO3R1pp, no gene assigned.
- 2 H+ [cytosol] + H2 [cytosol] + Q [cytosol] → 2 H+ [periplasm] + QH2 [cytosol]. ijo1366_T_ECOLI_1361_HYD1pp, no gene assigned.
- 0.5 O2 [cytosol] + 2 H+ [cytosol] + QH2 [cytosol] → H2O [cytosol] + 2 H+ [periplasm] + Q [cytosol]. ijo1366_T_ECOLI_1359_CYTBDpp, no gene assigned.
- for [periplasm] + 2 H+ [cytosol] + Q [cytosol] → co2 [periplasm] + H+ [periplasm] + QH2 [cytosol]. Formate dehydrogenase (quinone-8) (periplasm), no gene assigned.
- no2 [extracellular space] ⇌ Nitrite [periplasm]. ijo1366_T_ECOLI_1985_NO2tex, no gene assigned.
- 2 H+ [cytosol] + no3 [cytosol] + Menaquinol [cytosol] → H2O [cytosol] + 2 H+ [periplasm] + no2 [cytosol] + mql7 [cytosol]. ijo1366_T_ECOLI_1364_NO3R2pp, no gene assigned.
- for [periplasm] + 2 H+ [cytosol] + mql7 [cytosol] → CO2 [cytosol] + H+ [periplasm] + Menaquinol [cytosol]. ECOLI_1751_FDH5pp_nottransport, no gene assigned.
- 0.5 O2 [cytosol] + 2 H+ [cytosol] + Menaquinol [cytosol] → H2O [cytosol] + 2 H+ [periplasm] + mql7 [cytosol]. ijo1366_T_ECOLI_1363_CYTBD2pp, no gene assigned.
- for [periplasm] + 2 H+ [cytosol] + mql7 [cytosol] → co2 [periplasm] + H+ [periplasm] + Menaquinol [cytosol]. Formate Dehydrogenase (menaquinone-8) (periplasm), no gene assigned.
- H+ [periplasm] + tmao [periplasm] + Menaquinol [cytosol] → H2O [periplasm] + tma [periplasm] + mql7 [cytosol]. ijo1366_ECOLI_1863_TMAOR1pp_nottransport, no gene assigned.
- tma [extracellular space] ⇌ tma [periplasm]. ijo1366_T_ECOLI_2043_TMAtex, no gene assigned.
- for [periplasm] + H+ [periplasm] → for [cytosol] + H+ [cytosol]. ijo1366_T_ECOLI_1753_FORt2pp, no gene assigned.
- for [cytosol] → for [periplasm]. ijo1366_T_ECOLI_1749_FORtppi, no gene assigned.
- glyc3p [extracellular space] ⇌ glyc3p [periplasm]. ijo1366_T_ECOLI_1823_GLYC3Ptex, no gene assigned.
- H2O [cytosol] + ATP [cytosol] + glyc3p [periplasm] → ADP [cytosol] + Phosphate [cytosol] + H+ [cytosol] + Glycerol-3-phosphate [cytosol]. ijo1366_T_ECOLI_1569_GLYC3Pabcpp, no gene assigned.
- Phosphate [cytosol] + glyc3p [periplasm] → Phosphate [periplasm] + Glycerol-3-phosphate [cytosol]. ijo1366_T_ECOLI_1824_GLYC3Pt6pp, no gene assigned.
- nh4 [extracellular space] ⇌ nh4 [periplasm]. ijo1366_T_ECOLI_1976_NH4tex, no gene assigned.
- fald [extracellular space] ⇌ fald [periplasm]. ijo1366_T_ECOLI_1730_FALDtex, no gene assigned.
- fald [periplasm] ⇌ Formaldehyde [cytosol]. ijo1366_T_ECOLI_1731_FALDtpp, no gene assigned.
- pser-L [extracellular space] ⇌ pser-L [periplasm]. ijo1366_T_ECOLI_2016_PSERtex, no gene assigned.
- mal-L [extracellular space] ⇌ mal-L [periplasm]. ijo1366_T_ECOLI_1936_MALtex, no gene assigned.
- 3 H+ [periplasm] + mal-L [periplasm] → 3 H+ [cytosol] + L-Malate [cytosol]. ijo1366_T_ECOLI_1376_MALt2_3pp, no gene assigned.
- H+ [periplasm] + L-Malate [cytosol] → H+ [cytosol] + mal-L [periplasm]. L-malate transport out via proton antiport (periplasm), no gene assigned.
- 2 H+ [periplasm] + mal-L [periplasm] → 2 H+ [cytosol] + L-Malate [cytosol]. ijo1366_T_ECOLI_1368_MALt2_2pp, no gene assigned.
- H+ [periplasm] + cbl1 [extracellular space] → H+ [cytosol] + cbl1 [periplasm]. ijo1366_T_ECOLI_1650_CBL1tonex, no gene assigned.
- H2O [cytosol] + ATP [cytosol] + cbl1 [periplasm] → ADP [cytosol] + Phosphate [cytosol] + H+ [cytosol] + cbl1 [cytosol]. ijo1366_T_ECOLI_1525_CBL1abcpp, no gene assigned.
- cys-L [extracellular space] ⇌ cys-L [periplasm]. ijo1366_T_ECOLI_1687_CYStex, no gene assigned.
- H2O [cytosol] + ATP [cytosol] + cys-L [periplasm] → ADP [cytosol] + Phosphate [cytosol] + H+ [cytosol] + L-Cysteine [cytosol]. ijo1366_T_ECOLI_1549_CYSabcpp, no gene assigned.
- H2O [cytosol] + ATP [cytosol] + L-Cysteine [cytosol] → ADP [cytosol] + Phosphate [cytosol] + H+ [cytosol] + cys-L [periplasm]. ijo1366_T_ECOLI_1548_CYSabc2pp, no gene assigned.
- L-Cysteine [cytosol] → cys-L [periplasm]. ijo1366_T_ECOLI_1686_CYStpp, no gene assigned.
- H+ [periplasm] + fe3hox-un [cytosol] → H+ [cytosol] + fe3hox-un [periplasm]. T_ECOLI_1739_FE3HOXUtex, no gene assigned.
- H+ [periplasm] + fe3hox-un [periplasm] → H+ [cytosol] + fe3hox-un [extracellular space]. T_ECOLI_1740_FE3HOXUtpp, no gene assigned.
- H+ [periplasm] + fe3hox-un [periplasm] → H+ [cytosol] + fe3hox-un [extracellular space]. Fe(III)hydroxamate unloaded secretion (extracellular), no gene assigned.
- galct-D [extracellular space] ⇌ galct-D [periplasm]. ijo1366_T_ECOLI_1779_GALCTtex, no gene assigned.
- H+ [periplasm] + galct-D [periplasm] ⇌ H+ [cytosol] + galct-D [cytosol]. ijo1366_T_ECOLI_1780_GALCTt2rpp, no gene assigned.
- cys-D [extracellular space] ⇌ D-Cysteine [periplasm]. ijo1366_T_ECOLI_1685_CYSDtex, no gene assigned.
- H2O [cytosol] + ATP [cytosol] + D-Cysteine [periplasm] → ADP [cytosol] + Phosphate [cytosol] + H+ [cytosol] + D-Cysteine [cytosol]. ijo1366_T_ECOLI_1547_CYSDabcpp, no gene assigned.
- gmp [extracellular space] ⇌ gmp [periplasm]. ijo1366_T_ECOLI_1828_GMPtex, no gene assigned.
- gal-bD [extracellular space] ⇌ gal-bD [periplasm]. ijo1366_T_ECOLI_1775_GALBDtex, no gene assigned.
- H2O [cytosol] + ATP [cytosol] + Phosphatidylethanolamine (didodecanoyl, n-C12:0) [cytosol] → ADP [cytosol] + Phosphate [cytosol] + H+ [cytosol] + pe120 [periplasm]. ijo1366_T_ECOLI_1604_PE120abcpp, no gene assigned.
- co2 [periplasm] ⇌ CO2 [cytosol]. ijo1366_T_ECOLI_1662_CO2tpp, no gene assigned.
- xmp [extracellular space] ⇌ xmp [periplasm]. ijo1366_T_ECOLI_2070_XMPtex, no gene assigned.
- 12dgr181 [periplasm] → 1,2-Diacyl-sn-glycerol (dioctadec-11-enoyl, n-C18:1) [cytosol]. ijo1366_T_ECOLI_1387_12DGR181tipp, no gene assigned.
- 2hdec9eg3p [periplasm] → 2-hexadec-9-enoyl-sn-glycerol 3-phosphate [cytosol]. ijo1366_T_ECOLI_1425_2AGPA161tipp, no gene assigned.
- Pyruvate [extracellular space] ⇌ pyr [periplasm]. ijo1366_T_ECOLI_2018_PYRtex, no gene assigned.
- trp-L [extracellular space] ⇌ trp-L [periplasm]. ijo1366_T_ECOLI_2046_TRPtex, no gene assigned.
- trp-L [periplasm] + H+ [periplasm] ⇌ L-Tryptophan [cytosol] + H+ [cytosol]. ijo1366_T_ECOLI_1885_TRPt2rpp, no gene assigned.
- psclys [extracellular space] ⇌ psclys [periplasm]. ijo1366_T_ECOLI_2015_PSCLYStex, no gene assigned.
- H+ [periplasm] + psclys [periplasm] → H+ [cytosol] + Psicoselysine [cytosol]. ijo1366_T_ECOLI_1872_PSCLYSt2pp, no gene assigned.
- 2agpg141 [periplasm] → 2-Acyl-sn-glycero-3-phosphoglycerol (n-C14:1) [cytosol]. ijo1366_T_ECOLI_1413_2AGPG141tipp, no gene assigned.
- H+ [periplasm] + anhgm3p [periplasm] → H+ [cytosol] + N-Acetyl-D-glucosamine(anhydrous)N-Acetylmuramyl-tripeptide [cytosol]. ijo1366_ECOLI_1497_AGM3Pt2pp_nottransport, no gene assigned.
- 12ppd-S [extracellular space] ⇌ 12ppd-S [periplasm]. ijo1366_T_ECOLI_1390_12PPDStex, no gene assigned.
- 12ppd-S [periplasm] ⇌ 12ppd-S [cytosol]. ijo1366_T_ECOLI_1391_12PPDStpp, no gene assigned.
- ser-D [extracellular space] ⇌ ser-D [periplasm]. ijo1366_T_ECOLI_2023_DSERtex, no gene assigned.
- H+ [periplasm] + ser-D [periplasm] → H+ [cytosol] + ser-D [cytosol]. ijo1366_T_ECOLI_1876_DSERt2pp, no gene assigned.
- H2O [cytosol] + ATP [cytosol] + Phosphatidylglycerophosphate (dihexadec-9-enoyl, n-C16:1) [cytosol] → ADP [cytosol] + Phosphate [cytosol] + H+ [cytosol] + pgp161 [periplasm]. ijo1366_T_ECOLI_1622_PGP161abcpp, no gene assigned.
- gal [extracellular space] ⇌ gal [periplasm]. ijo1366_T_ECOLI_1776_GALtex, no gene assigned.
- H2O [cytosol] + ATP [cytosol] + gal [periplasm] → ADP [cytosol] + Phosphate [cytosol] + H+ [cytosol] + gal [cytosol]. ijo1366_T_ECOLI_1564_GALabcpp, no gene assigned.
- H+ [periplasm] + gal [periplasm] → H+ [cytosol] + gal [cytosol]. ijo1366_T_ECOLI_1777_GALt2pp, no gene assigned.
- 3'-CMP [extracellular space] ⇌ 3cmp [periplasm]. ijo1366_T_ECOLI_1433_3CMPtex, no gene assigned.
- chol [extracellular space] ⇌ chol [periplasm]. ijo1366_T_ECOLI_1655_CHLtex, no gene assigned.
- H2O [cytosol] + ATP [cytosol] + chol [periplasm] → ADP [cytosol] + Phosphate [cytosol] + H+ [cytosol] + chol [cytosol]. ijo1366_T_ECOLI_1528_CHLabcpp, no gene assigned.
- H+ [periplasm] + chol [periplasm] → H+ [cytosol] + chol [cytosol]. ijo1366_T_ECOLI_1656_CHLt2pp, no gene assigned.
- LalaDgluMdapDala [extracellular space] ⇌ LalaDgluMdapDala [periplasm]. ijo1366_T_ECOLI_1927_4PEPTtex, no gene assigned.
- H2O [cytosol] + ATP [cytosol] + LalaDgluMdapDala [periplasm] → ADP [cytosol] + Phosphate [cytosol] + H+ [cytosol] + L-alanine-D-glutamate-meso-2,6-diaminoheptanedioate-D-alanine [cytosol]. ijo1366_ECOLI_1928_4PEPTabcpp_nottransport, no gene assigned.
- acgal [extracellular space] ⇌ acgal [periplasm]. ijo1366_T_ECOLI_1453_ACGALtex, no gene assigned.
- ni2 [extracellular space] ⇌ ni2 [periplasm]. ijo1366_T_ECOLI_1978_NI2tex, no gene assigned.
- H2O [cytosol] + ATP [cytosol] + ni2 [periplasm] → ADP [cytosol] + Phosphate [cytosol] + H+ [cytosol] + ni2 [cytosol]. ijo1366_T_ECOLI_1595_NI2uabcpp, no gene assigned.
- H2O [cytosol] + ATP [cytosol] + ni2 [cytosol] → ADP [cytosol] + Phosphate [cytosol] + H+ [cytosol] + ni2 [periplasm]. ijo1366_T_ECOLI_1594_NI2abcpp, no gene assigned.
- ni2 [periplasm] → ni2 [cytosol]. ijo1366_T_ECOLI_1979_NI2tpp, no gene assigned.
- H+ [periplasm] + ni2 [cytosol] → H+ [cytosol] + ni2 [periplasm]. ijo1366_T_ECOLI_1865_NI2t3pp, no gene assigned.
- etoh [extracellular space] ⇌ etoh [periplasm]. ijo1366_T_ECOLI_1726_ETOHtex, no gene assigned.
- H+ [periplasm] + etoh [periplasm] ⇌ H+ [cytosol] + etoh [cytosol]. T_ECOLI_1727_ETOHt2rpp, no gene assigned.
- etoh [periplasm] ⇌ etoh [cytosol]. Ethanol reversible transport via diffusion (periplasm), no gene assigned.
- 23cgmp [extracellular space] ⇌ 23cgmp [periplasm]. ijo1366_T_ECOLI_1398_23CGMPtex, no gene assigned.
- H2O [cytosol] + ATP [cytosol] + 1,2-didodecanoyl-sn-glycerol 3-phosphate [cytosol] → ADP [cytosol] + Phosphate [cytosol] + H+ [cytosol] + pa120 [periplasm]. ijo1366_T_ECOLI_1597_PA120abcpp, no gene assigned.
- oxam [cytosol] → oxam [extracellular space]. T_ECOLI_1115_DM_OXAM, no gene assigned.
- H2O [cytosol] + ATP [cytosol] + Phosphatidylglycerol (ditetradecanoyl, n-C14:0) [cytosol] → ADP [cytosol] + Phosphate [cytosol] + H+ [cytosol] + pg140 [periplasm]. ijo1366_T_ECOLI_1612_PG140abcpp, no gene assigned.
- acmana [extracellular space] ⇌ acmana [periplasm]. ijo1366_T_ECOLI_1458_ACMANAtex, no gene assigned.
- Phosphoenolpyruvate [cytosol] + acmana [periplasm] → Pyruvate [cytosol] + acmanap [cytosol]. ijo1366_T_ECOLI_1459_ACMANAptspp, no gene assigned.
- 2ddglcn [extracellular space] ⇌ 2ddglcn [periplasm]. ijo1366_T_ECOLI_1419_DDGLCNtex, no gene assigned.
- H+ [periplasm] + 2ddglcn [periplasm] ⇌ H+ [cytosol] + 2ddglcn [cytosol]. ijo1366_T_ECOLI_1420_DDGLCNt2rpp, no gene assigned.
- g6p [extracellular space] ⇌ g6p [periplasm]. ijo1366_T_ECOLI_1773_G6Ptex, no gene assigned.
- 2 Phosphate [cytosol] + g6p [periplasm] → 2 Phosphate [periplasm] + D-glucose-6-phosphate [cytosol]. ijo1366_T_ECOLI_1774_G6Pt6_2pp, no gene assigned.
- H2O [cytosol] + ATP [cytosol] + Phosphatidylglycerol (dioctadec-11-enoyl, n-C18:1) [cytosol] → ADP [cytosol] + Phosphate [cytosol] + H+ [cytosol] + pg181 [periplasm]. ijo1366_T_ECOLI_1617_PG181abcpp, no gene assigned.
- o2 [extracellular space] ⇌ O2 [periplasm]. ijo1366_T_ECOLI_1990_O2tex, no gene assigned.
- cyan [extracellular space] ⇌ cyan [periplasm]. ijo1366_T_ECOLI_1682_CYANtex, no gene assigned.
- hxan [extracellular space] ⇌ hxan [periplasm]. ijo1366_T_ECOLI_1911_HYXNtex, no gene assigned.
- hxan [periplasm] ⇌ HYXN [cytosol]. ijo1366_T_ECOLI_1912_HYXNtpp, no gene assigned.
- Acetaldehyde [extracellular space] ⇌ acald [periplasm]. ijo1366_T_ECOLI_1451_ACALDtex, no gene assigned.
- acald [periplasm] ⇌ Acetaldehyde [cytosol]. ijo1366_T_ECOLI_1452_ACALDtpp, no gene assigned.
- H2O [cytosol] + ATP [cytosol] + Phosphatidylethanolamine (ditetradec-7-enoyl, n-C14:1) [cytosol] → ADP [cytosol] + Phosphate [cytosol] + H+ [cytosol] + pe141 [periplasm]. ijo1366_T_ECOLI_1606_PE141abcpp, no gene assigned.
- cynt [extracellular space] ⇌ cynt [periplasm]. ijo1366_T_ECOLI_1683_CYNTtex, no gene assigned.
- H+ [periplasm] + cynt [periplasm] → H+ [cytosol] + cynt [cytosol]. ijo1366_T_ECOLI_1684_CYNTt2pp, no gene assigned.
- 3hpppn [extracellular space] ⇌ 3hpppn [periplasm]. ijo1366_T_ECOLI_1437_HPPPNtex, no gene assigned.
- 3hpppn [periplasm] + H+ [periplasm] ⇌ 3-(3-hydroxy-phenyl)propionate [cytosol] + H+ [cytosol]. ijo1366_T_ECOLI_1438_HPPPNt2rpp, no gene assigned.
- H+ [periplasm] + hom-L [cytosol] → H+ [cytosol] + hom-L [periplasm]. ijo1366_T_ECOLI_1841_HOMt2pp, no gene assigned.
- hom-L [extracellular space] ⇌ hom-L [periplasm]. ijo1366_T_ECOLI_1909_HOMtex, no gene assigned.
- frulys [extracellular space] ⇌ frulys [periplasm]. ijo1366_T_ECOLI_1757_FRULYStex, no gene assigned.
- H+ [periplasm] + frulys [periplasm] → H+ [cytosol] + Fructoselysine [cytosol]. ijo1366_T_ECOLI_1758_FRULYSt2pp, no gene assigned.
- galur [extracellular space] ⇌ galur [periplasm]. ijo1366_T_ECOLI_1787_GALURtex, no gene assigned.
- H+ [periplasm] + galur [periplasm] ⇌ H+ [cytosol] + galur [cytosol]. ijo1366_T_ECOLI_1788_GALURt2rpp, no gene assigned.
- gam [extracellular space] ⇌ gam [periplasm]. ijo1366_T_ECOLI_1789_GAMtex, no gene assigned.
- Phosphoenolpyruvate [cytosol] + gam [periplasm] → Pyruvate [cytosol] + gam6p [cytosol]. ijo1366_T_ECOLI_1790_GAMptspp, no gene assigned.
- Glucuronate [extracellular space] ⇌ glcur [periplasm]. ijo1366_T_ECOLI_1804_GLCURtex, no gene assigned.
- H+ [periplasm] + glcur [periplasm] ⇌ H+ [cytosol] + glcur [cytosol]. ijo1366_T_ECOLI_1805_GLCURt2rpp, no gene assigned.
- so3 [extracellular space] ⇌ so3 [periplasm]. ijo1366_T_ECOLI_2028_SO3tex, no gene assigned.
- his-L [extracellular space] ⇌ his-L [periplasm]. ijo1366_T_ECOLI_1908_HIStex, no gene assigned.
- H+ [periplasm] + his-L [periplasm] ⇌ H+ [cytosol] + L-Histidine [cytosol]. ijo1366_T_ECOLI_1840_HISt2rpp, no gene assigned.
- H2O [cytosol] + ATP [cytosol] + his-L [periplasm] → ADP [cytosol] + Phosphate [cytosol] + H+ [cytosol] + L-Histidine [cytosol]. ijo1366_T_ECOLI_1573_HISabcpp, no gene assigned.
- H2O [cytosol] + ATP [cytosol] + Phosphate [periplasm] → ADP [cytosol] + 2 Phosphate [cytosol] + H+ [cytosol]. ijo1366_T_ECOLI_1626_PIuabcpp, no gene assigned.
- cu2 [extracellular space] ⇌ cu2 [periplasm]. ijo1366_T_ECOLI_1680_CU2tex, no gene assigned.
- cu2 [periplasm] → cu2 [cytosol]. ijo1366_T_ECOLI_1681_CU2tpp, no gene assigned.
- H2O [cytosol] + ATP [cytosol] + cu2 [cytosol] → ADP [cytosol] + Phosphate [cytosol] + H+ [cytosol] + cu2 [periplasm]. ijo1366_T_ECOLI_1546_CU2abcpp, no gene assigned.
- gly [extracellular space] ⇌ gly [periplasm]. ijo1366_T_ECOLI_1811_GLYtex, no gene assigned.
- gly [periplasm] + H+ [periplasm] → Glycine [cytosol] + H+ [cytosol]. ijo1366_T_ECOLI_1812_GLYt2pp, no gene assigned.
- xtsn [extracellular space] ⇌ xtsn [periplasm]. ijo1366_T_ECOLI_2071_XTSNtex, no gene assigned.
- H+ [periplasm] + xtsn [periplasm] ⇌ H+ [cytosol] + xtsn [cytosol]. ijo1366_T_ECOLI_1893_XTSNt2rpp, no gene assigned.
- val-L [extracellular space] ⇌ L-Valine [periplasm]. ijo1366_T_ECOLI_2067_VALtex, no gene assigned.
- H+ [periplasm] + L-Valine [periplasm] ⇌ H+ [cytosol] + L-Valine [cytosol]. ijo1366_T_ECOLI_1891_VALt2rpp, no gene assigned.
- H2O [cytosol] + ATP [cytosol] + L-Valine [periplasm] → ADP [cytosol] + Phosphate [cytosol] + H+ [cytosol] + L-Valine [cytosol]. ijo1366_T_ECOLI_1639_VALabcpp, no gene assigned.
- hxa [extracellular space] ⇌ hxa [periplasm]. ijo1366_T_ECOLI_1910_HXAtex, no gene assigned.
- ATP [cytosol] + CoA [cytosol] + H+ [periplasm] + hxa [periplasm] → PPi [cytosol] + AMP [cytosol] + H+ [cytosol] + hxcoa [cytosol]. ijo1366_ECOLI_1533_FACOAL60t2pp_nottransport, no gene assigned.
- H+ [periplasm] + hxa [periplasm] ⇌ H+ [cytosol] + hxa [cytosol]. ijo1366_T_ECOLI_1842_HEXt2rpp, no gene assigned.
- 2agpe141 [periplasm] → 2-Acyl-sn-glycero-3-phosphoethanolamine (n-C14:1) [cytosol]. ijo1366_T_ECOLI_1406_2AGPE141tipp, no gene assigned.
- H2O [cytosol] + ATP [cytosol] + Heme [cytosol] → ADP [cytosol] + Phosphate [cytosol] + pheme [periplasm] + H+ [cytosol]. ijo1366_T_ECOLI_1625_PHEMEabcpp, no gene assigned.
- pheme [periplasm] → pheme [extracellular space]. ijo1366_T_ECOLI_2005_PHEMEtiex, no gene assigned.
- 23dappa [extracellular space] ⇌ 23dappa [periplasm]. ijo1366_T_ECOLI_1400_23DAPPAtex, no gene assigned.
- H+ [periplasm] + 23dappa [periplasm] → H+ [cytosol] + 2,3-Diaminopropionate [cytosol]. ijo1366_T_ECOLI_1401_23DAPPAt2pp, no gene assigned.